CDP-diacylglycerol biosynthesis I in an organism or community that the file does not name
Subsystem of bin_148 (David-Lee86/min-com-choc), a genome-scale metabolic model of an organism or community that the file does not name. It holds 4 reactions and 8 genes.

- glycerone phosphate + NAD(P)H + H+ -> sn-glycerol 3-phosphate + NAD(P)+ in the cytosol. sn-Glycerol-3-phosphate:NAD+ 2-oxidoreductase, encoded by bin_148_contig14_166833_167792_-.
- an acyl-CoA + sn-glycerol 3-phosphate -> a 2-lysophosphatidate + CoA in the cytosol. stearoyl-glycerol-3-phosphate O-acyltransferase, encoded by (bin_148_contig6_333697_334341_+) or (bin_148_contig18_113030_113803_-) or (bin_148_contig18_112698_113027_-).
- an acyl-CoA + a 2-lysophosphatidate -> a phosphatidate + CoA in the cytosol. 1-acyl-sn-glycero-3-phosphate acyltransferase, encoded by (bin_148_contig5_210277_211356_+) or (bin_148_contig6_313379_314182_-).
- CTP + a phosphatidate + H+ -> a CDP-diacylglycerol + diphosphate in the cytosol. CDP diglyceride pyrophosphorylase, encoded by (bin_148_contig9_21883_22254_-) or (bin_148_contig9_21422_21883_-).